Lactobacillus reuteri strain 111b (Tjmoutinho/Lactobacillus): genome-scale metabolic model of Limosilactobacillus reuteri
File 1598.333.xml in the GitHub repository Tjmoutinho/Lactobacillus.

The model has 1047 reactions, 1136 metabolites and 483 genes. Metabolites by compartment: cytosol 1055, extracellular 81.
The model file names no subsystems; reactions are grouped by the subsystem or pathway that their identifiers have in BiGG, VMH, KEGG or MetaCyc, so a group may be only a fragment of its pathway.

Subsystems (reactions, genes):
- Reactions with no subsystem: 279, 202
- Transport: 89, 57
- Exchange and demand reactions: 82, 0
- Purine metabolism: 58, 45
- Pyrimidine metabolism: 50, 36
- Porphyrin and chlorophyll metabolism: 22, 12
- Glycolysis / Gluconeogenesis: 19, 30
- Fatty acid biosynthesis: 18, 6
- Arginine and proline metabolism: 16, 11
- Galactose metabolism: 15, 10
- Pentose phosphate pathway: 15, 18
- Fatty acid elongation: 13, 2
- Glycine, serine and threonine metabolism: 12, 14
- Nicotinate and nicotinamide metabolism: 12, 10
- Amino sugar and nucleotide sugar metabolism: 12, 14
- Pantothenate and CoA biosynthesis: 11, 7
- Cysteine and methionine metabolism: 11, 14
- Folate biosynthesis: 10, 7
- Pentose and glucuronate interconversions: 10, 14
- Ubiquinone and other terpenoid-quinone biosynthesis: 10, 5
- Propanoate metabolism: 9, 15
- Alanine, aspartate and glutamate metabolism: 9, 9
- Glycerophospholipid metabolism: 9, 6
- One carbon pool by folate: 9, 6
- Terpenoid backbone biosynthesis: 9, 8
- Thiamine metabolism: 8, 8
- Phenylalanine, tyrosine and tryptophan biosynthesis: 8, 6
- Peptidoglycan biosynthesis: 7, 4
- Lysine biosynthesis: 7, 4
- Fructose and mannose metabolism: 7, 7
- Pyruvate metabolism: 7, 14
- Naphthalene degradation: 7, 5
- Starch and sucrose metabolism: 6, 5
- Primary bile acid biosynthesis: 6, 3
- Anthocyanin biosynthesis: 6, 1
- Valine, leucine and isoleucine degradation: 6, 2
- Phenylalanine metabolism: 5, 4
- Streptomycin biosynthesis: 5, 6
- Glutathione metabolism: 4, 5
- Benzoate degradation: 4, 3
- Phenylpropanoid biosynthesis: 4, 1
- Atrazine degradation: 4, 3
- Geraniol degradation: 4, 2
- Retinol metabolism: 4, 5
- Histidine metabolism: 4, 4
- Limonene and pinene degradation: 3, 2
- Methane metabolism: 3, 4
- alpha-Linolenic acid metabolism: 3, 1
- Inositol phosphate metabolism: 3, 2
- Fatty Acid Degradation: 3, 6
- Butanoate metabolism: 3, 2
- Polycyclic aromatic hydrocarbon degradation: 3, 2
- Lysine degradation: 3, 3
- Drug metabolism - cytochrome P450: 3, 4
- Glyoxylate and dicarboxylate metabolism: 3, 3
- Tryptophan metabolism: 3, 2
- Xylene degradation: 3, 2
- Glycerolipid metabolism: 3, 6
- D-Glutamine and D-glutamate metabolism: 3, 3
- Sphingolipid metabolism: 2, 1
- Citrate cycle (TCA cycle): 2, 2
- Vitamin B6 metabolism: 2, 1
- Ascorbate and aldarate metabolism: 2, 2
- Taurine and hypotaurine metabolism: 2, 3
- Steroid biosynthesis: 2, 1
- Riboflavin metabolism: 2, 1
- Carbon fixation in photosynthetic organisms: 2, 2
- Aminobenzoate degradation: 2, 2
- Ether lipid metabolism: 2, 1
- Tyrosine metabolism: 2, 5
- superpathway of chorismate metabolism: 2, 1
- Chloroalkane and chloroalkene degradation: 2, 4
- adenosylcobalamin biosynthesis II (aerobic): 2, 1
- D-Alanine metabolism: 2, 2
- Carotenoid biosynthesis: 2, 2
- Glycosphingolipid biosynthesis - ganglio series: 2, 2
- Zeatin biosynthesis: 2, 1
- Drug metabolism - other enzymes: 2, 2
- Biosynthesis of siderophore group nonribosomal peptides: 1, 1
- S-adenosyl-L-methionine cycle I: 1, 1
- Ethylbenzene degradation: 1, 1
- (aminomethyl)phosphonate degradation: 1, 1
- Phosphonate and phosphinate metabolism: 1, 1
- pyruvate fermentation to opines: 1, 1
- L-proline biosynthesis II (from arginine): 1, 1
- fructan biosynthesis: 1, 1
- glycerol degradation I: 1, 1
- citrate lyase activation: 1, 1
- Clavulanic acid biosynthesis: 1, 2
- acetyl-CoA fermentation to butanoate II: 1, 1
- Synthesis and degradation of ketone bodies: 1, 1
- 1,3-propanediol biosynthesis (engineered): 1, 1
- Lipoic acid metabolism: 1, 1
- succinoglycan biosynthesis: 1, 1
- DDT degradation: 1, 1
- Flavone and flavonol biosynthesis: 1, 1
- rubber biosynthesis: 1, 1
- beta-Alanine metabolism: 1, 1
- Nitrogen metabolism: 1, 1
- sophoraflavanone G biosynthesis: 1, 1
- heterolactic fermentation: 1, 1
- ATP biosynthesis: 1, 4
- Dioxin degradation: 1, 1
- Lipopolysaccharide biosynthesis: 1, 1
- superpathway of methylglyoxal degradation: 1, 4
- aerobic respiration I (cytochrome c): 1, 1
- dibenzothiophene desulfurization: 1, 1
- lactose degradation II: 1, 1
- Toluene degradation: 1, 1
- Cyanoamino acid metabolism: 1, 1
- Metabolism of xenobiotics by cytochrome P450: 1, 4
- L-methionine salvage from L-homocysteine: 1, 1
- L-lysine biosynthesis V: 1, 1
- Sesquiterpenoid and triterpenoid biosynthesis: 1, 1
- Styrene degradation: 1, 1
- C5-Branched dibasic acid metabolism: 1, 1
- sedoheptulose bisphosphate bypass: 1, 2
- pentose phosphate pathway (oxidative branch) I: 1, 1
- 2'-deoxymugineic acid phytosiderophore biosynthesis: 1, 1
- superpathway of pentose and pentitol degradation: 1, 1
- enterobacterial common antigen biosynthesis: 1, 0
- poly(ribitol phosphate) wall teichoic acid biosynthesis I (B. subtilis): 1, 0
- L-isoleucine degradation I: 1, 0

Biomass reaction GramPositiveBiomass auto biomass: 41.2914 ATP + 0.00793966 NAD + 0.00793966 NADP + 0.00793966 CoA + 0.00793966 FAD + 0.00793966 Pyridoxal phosphate + 0.00793966 S-Adenosyl-L-methionine + 0.261005 L-Glutamate + 0.00793966 Heme + 0.00793966 Mn2+ + 0.409331 Glycine + 0.00793966 Zn2+ + 0.267561 L-Alanine + 0.0424026 GTP + 0.323695 L-Lysine + 0.148326 L-Aspartate + 0.00793966 GSH + 0.00793966 Sulfate + 0.193398 L-Arginine + 0.0261242 CTP + 0.261005 L-Glutamine + 0.216753 L-Serine + 0.00793966 TPP + 0.00793966 Cu2+ + 0.113498 L-Methionine + 0.0282247 UTP + 0.00793966 Ca2+ + 0.0544956 L-Tryptophan + 0.176189 L-Phenylalanine + 41.257 H+ + 0.11104 L-Tyrosine + 0.056954 L-Cysteine + 0.00793966 Tetrahydrofolate + 0.00793966 Cl- + 0.34746 L-Leucine + 0.016591 dATP + 0.00793966 Putrescine + 0.0819482 L-Histidine + 0.161028 L-Proline + 0.148326 L-Asparagine + 0.00793966 Co2+ + 0.307716 L-Valine + 0.186842 L-Threonine + 0.00793966 Calomide + 0.00793966 10-Formyltetrahydrofolate + 0.00793966 K+ + 0.00793966 Riboflavin + 0.0102857 dGTP + 0.00793966 Mg + 0.00793966 Spermidine + 0.270429 L-Isoleucine + 0.00793966 5-Methyltetrahydrofolate + 0.0102857 dCTP + 0.016591 TTP + 0.00793966 Siroheme + 0.00180606 Bactoprenyl diphosphate + 0.00793966 Fe2+ + 0.00793966 fe3 + 0.00180606 tcam + 0.00793966 ACP + 0.00793966 2-Demethylmenaquinone 8 + 0.00793966 Menaquinone 8 + 0.00858713 phosphatidylethanolamine dioctadecanoyl + 0.00858713 Phosphatidylglycerol dioctadecanoyl + 0.00793966 Ubiquinone-8 + 0.00180606 Peptidoglycan polymer (n subunits) + 0.00180606 glycerol teichoic acid (n=45), linked, unsubstituted + 0.00180606 glycerol teichoic acid (n=45), linked, D-ala substituted + 0.00180606 glycerol teichoic acid (n=45), linked, glucose substituted + 0.00858713 Diisoheptadecanoylphosphatidylethanolamine + 0.00858713 Dianteisoheptadecanoylphosphatidylethanolamine + 0.00858713 Diisoheptadecanoylphosphatidylglycerol + 0.00858713 Dianteisoheptadecanoylphosphatidylglycerol + 0.00180606 Stearoyllipoteichoic acid (n=24), linked, unsubstituted + 0.00180606 Isoheptadecanoyllipoteichoic acid (n=24), linked, unsubstituted + 0.00180606 Anteisoheptadecanoyllipoteichoic acid (n=24), linked, unsubstituted + 0.00180606 Stearoyllipoteichoic acid (n=24), linked, glucose substituted + 0.00180606 Isoheptadecanoyllipoteichoic acid (n=24), linked, glucose substituted + 0.00180606 Anteisoheptadecanoyllipoteichoic acid (n=24), linked, glucose substituted + 0.00180606 Stearoyllipoteichoic acid (n=24), linked, N-acetyl-D-glucosamine + 0.00180606 Isoheptadecanoyllipoteichoic acid (n=24), linked, N-acetyl-D-glucosamine + 0.00180606 Anteisoheptadecanoyllipoteichoic acid (n=24), linked, N-acetyl-D-glucosamine + 0.00180606 Stearoyllipoteichoic acid (n=24), linked, D-alanine substituted + 0.00180606 Isoheptadecanoyllipoteichoic acid (n=24), linked, D-alanine substituted + 0.00180606 Anteisoheptadecanoyllipoteichoic acid (n=24), linked, D-alanine substituted + 0.00858713 Stearoylcardiolipin (B. subtilis) + 0.00858713 Isoheptadecanoylcardiolipin (B. subtilis) + 0.00858713 Anteisoheptadecanoylcardiolipin (B. subtilis) + Protein biosynthesis + DNA replication + RNA transcription => 45.354 H2O + 41.257 ADP + 41.2491 Phosphate + 0.1849 PPi + 0.00793966 Dimethylbenzimidazole + 0.00793966 Cobinamide + Biomass + 0.00793966 apo-ACP + 0.00722423 Peptidoglycan polymer (n-1 subunits)